Cardiolipin Biosynthesis CL(a-13:0/i-21:0/i-17:0/i-16:0)[rac] (SMP0483581)

Organism: Homo sapiens
Category: Metabolite Pathway / Metabolic

Description:
Cardiolipin (CL) is an important component of the inner mitochondrial membrane where it constitutes about 20% of the total lipid composition. It is essential for the optimal function of numerous enzymes that are involved in mitochondrial energy metabolism (Wikipedia). Cardiolipin biosynthesis occurs mainly in the mitochondria, but there also exists an alternative synthesis route for CDP-diacylglycerol that takes place in the endoplasmic reticulum. This second route may supplement this pathway. All membrane-localized enzymes are coloured dark green in the image. First, dihydroxyacetone phosphate (or glycerone phosphate) from glycolysis is used by the cytosolic enzyme glycerol-3-phosphate dehydrogenase [NAD(+)] to synthesize sn-glycerol 3-phosphate. Second, the mitochondrial outer membrane enzyme glycerol-3-phosphate acyltransferase esterifies an acyl-group to the sn-1 position of sn-glycerol 3-phosphate to form 1-acyl-sn-glycerol 3-phosphate (lysophosphatidic acid or LPA). Third, the enzyme 1-acyl-sn-glycerol-3-phosphate acyltransferase converts LPA into phosphatidic acid (PA or 1,2-diacyl-sn-glycerol 3-phosphate) by esterifying an acyl-group to the sn-2 position of the glycerol backbone. PA is then transferred to the inner mitochondrial membrane to continue cardiolipin synthesis. Fourth, magnesium-dependent phosphatidate cytidylyltransferase catalyzes the conversion of PA into CDP-diacylglycerol. Fifth, CDP-diacylglycerol--glycerol-3-phosphate 3-phosphatidyltransferase synthesizes phosphatidylglycerophosphate (PGP). Sixth, phosphatidylglycerophosphatase and protein-tyrosine phosphatase dephosphorylates PGP to form phosphatidylglycerol (PG). Last, cardiolipin synthase catalyzes the synthesis of cardiolipin by transferring a phosphatidyl group from a second CDP-diacylglycerol to PG. It requires a divalent metal cation cofactor.

Proteins:
Glycerol-3-phosphate dehydrogenase [NAD(+)], cytoplasmic (GPD1, P21695); 1-Acyl-sn-glycerol-3-phosphate acyltransferase epsilon (AGPAT5, Q9NUQ2); Phosphatidate cytidylyltransferase 2 (CDS2, O95674); CDP-diacylglycerol--glycerol-3-phosphate 3-phosphatidyltransferase, mitochondrial (PGS1, Q32NB8); Phosphatidylglycerophosphatase and protein-tyrosine phosphatase 1 (PTPMT1, Q8WUK0); Cardiolipin synthase (CRLS1, Q9UJA2); Glycerol-3-phosphate acyltransferase

Genes in the diagram:
GPAM

Metabolites:
Anteisotridecanoyl-CoA; CDP-DG(a-13:0/i-21:0); CDP-DG(i-17:0/i-16:0); Coenzyme A; Cytidine monophosphate; Cytidine triphosphate; Dihydroxyacetone phosphate; Glycerol 3-phosphate; Hydrogen Ion; Isoheneicosanoyl-CoA; LysoPA(a-13:0/0:0); NAD; NADH; PA(a-13:0/i-21:0); PG(16:0/16:0); PGP(a-13:0/i-21:0); Phosphate; Pyrophosphate; Water

Reactions among these elements:
1. Dihydroxyacetone phosphate + NADH => Glycerol 3-phosphate + NAD; catalyst: Glycerol-3-phosphate dehydrogenase [NAD(+)], cytoplasmic (GPD1)
2. Anteisotridecanoyl-CoA + Glycerol 3-phosphate => Coenzyme A + LysoPA(a-13:0/0:0); catalyst: Glycerol-3-phosphate acyltransferase (GPAM)
3. LysoPA(a-13:0/0:0) + Isoheneicosanoyl-CoA => PA(a-13:0/i-21:0) + Coenzyme A; catalyst: 1-Acyl-sn-glycerol-3-phosphate acyltransferase epsilon (AGPAT5)
4. Cytidine triphosphate + PA(a-13:0/i-21:0) => Pyrophosphate + CDP-DG(a-13:0/i-21:0); catalyst: Phosphatidate cytidylyltransferase 2 (CDS2)
5. CDP-DG(a-13:0/i-21:0) + Glycerol 3-phosphate => PGP(a-13:0/i-21:0) + Cytidine monophosphate; catalyst: CDP-diacylglycerol--glycerol-3-phosphate 3-phosphatidyltransferase, mitochondrial (PGS1)

References:
PMID 16678169, PMID 21173190, PMID 22409430, PMID 18238778, PMID 24549054, PMID 7772607, PMID 14702039, PMID 17974005